A KEGG organism pathway
Organism: Legionella pneumophila subsp. pneumophila LPE509 (Prokaryotes > Bacteria > other Gammaproteobacteria > Legionella)
Genes are placed on KEGG's reference pathway by orthology. The organism may not use every step.

[Reaction sequence 1]
Step 1: Oxaloacetate + Acetyl-CoA => Citrate. Citrate + CoA <=> Acetyl-CoA + H2O + Oxaloacetate (R00351, EC 2.3.3.1, 2.3.3.5). Catalysed by citrate synthase: LPE509_01788; 2-methylcitrate synthase: LPE509_01672.
Step 2: Citrate => Isocitrate. Citrate <=> cis-Aconitate + H2O (R01325, EC 4.2.1.3). Catalysed by aconitate hydratase A / 2-methylisocitrate dehydratase: LPE509_01503. Then: Isocitrate <=> cis-Aconitate + H2O (R01900, EC 4.2.1.3). Catalysed by aconitate hydratase A / 2-methylisocitrate dehydratase: LPE509_01503. Alternatively: Citrate <=> Isocitrate (R01324, EC 4.2.1.3). Catalysed by aconitate hydratase A / 2-methylisocitrate dehydratase: LPE509_01503.
Step 3: Isocitrate => 2-Oxoglutarate. Isocitrate + NADP+ <=> Oxalosuccinate + NADPH + H+ (R01899, EC 1.1.1.42). Catalysed by isocitrate dehydrogenase: LPE509_02401. Then: Oxalosuccinate <=> 2-Oxoglutarate + CO2 (R00268, EC 1.1.1.42). Catalysed by isocitrate dehydrogenase: LPE509_02401. Alternatively: Isocitrate + NADP+ <=> 2-Oxoglutarate + CO2 + NADPH + H+ (R00267, EC 1.1.1.42). Catalysed by isocitrate dehydrogenase: LPE509_02401.

[Further reactions]
- N-Acetyl-L-glutamate 5-semialdehyde => N-Acetylornithine. N-Acetylornithine + 2-Oxoglutarate <=> N-Acetyl-L-glutamate 5-semialdehyde + L-Glutamate (R02283, EC 2.6.1.11). Catalysed by acetylornithine/N-succinyldiaminopimelate aminotransferase: LPE509_00037.
- N-Acetylornithine => L-Ornithine. N-Acetylornithine + H2O <=> Acetate + L-Ornithine (R00669, EC 3.5.1.16). Catalysed by acetylornithine deacetylase: LPE509_02003.
- 4-Phospho-L-aspartate => L-Aspartate 4-semialdehyde. L-Aspartate 4-semialdehyde + Orthophosphate + NADP+ <=> 4-Phospho-L-aspartate + NADPH + H+ (R02291, EC 1.2.1.11). Catalysed by aspartate-semialdehyde dehydrogenase: LPE509_00791.
- Links 2-Oxoglutarate + L-Phenylalanine and L-Glutamate + Phenylpyruvate. L-Phenylalanine + 2-Oxoglutarate <=> Phenylpyruvate + L-Glutamate (R00694, EC 2.6.1.1). Catalysed by aspartate aminotransferase: LPE509_00517, LPE509_03168.
- Links 2-Oxoglutarate + L-Tyrosine and L-Glutamate + 3-(4-Hydroxyphenyl)pyruvate. L-Tyrosine + 2-Oxoglutarate <=> 3-(4-Hydroxyphenyl)pyruvate + L-Glutamate (R00734, EC 2.6.1.1). Catalysed by aspartate aminotransferase: LPE509_00517, LPE509_03168.
- 2-Oxoglutarate => Succinyl-CoA. 2 Reduced ferredoxin + Succinyl-CoA + CO2 + 2 H+ <=> 2 Oxidized ferredoxin + 2-Oxoglutarate + CoA (R01197, EC 1.2.7.11, 1.2.7.3). Catalysed by 2-oxoglutarate/2-oxoacid ferredoxin oxidoreductase subunit alpha: LPE509_02262; 2-oxoglutarate/2-oxoacid ferredoxin oxidoreductase subunit beta: LPE509_02261.
- 2-Oxoglutarate => Succinyl-CoA. 2-Oxoglutarate + CoA + NAD+ <=> Succinyl-CoA + CO2 + NADH + H+ (R08549, EC 1.2.1.105). Catalysed by 2-oxoglutarate dehydrogenase E1 component: LPE509_02682; dihydrolipoyl dehydrogenase: LPE509_01700; 2-oxoglutarate dehydrogenase E2 component (dihydrolipoamide succinyltransferase): LPE509_02681.
- 2-Oxoadipate => Glutaryl-CoA. 2-Oxoadipate + CoA + NAD+ <=> Glutaryl-CoA + CO2 + NADH + H+ (R01933, EC 1.2.1.-). Catalysed by dihydrolipoyl dehydrogenase: LPE509_01700; 2-oxoglutarate dehydrogenase E2 component (dihydrolipoamide succinyltransferase): LPE509_02681.
- Pyruvate => Acetyl-CoA. Pyruvate + CoA + NAD+ <=> Acetyl-CoA + CO2 + NADH + H+ (R00209, EC 1.2.1.104). Catalysed by pyruvate dehydrogenase E1 component: LPE509_01698; dihydrolipoyl dehydrogenase: LPE509_01700; pyruvate dehydrogenase E2 component (dihydrolipoyllysine-residue acetyltransferase): LPE509_01699.
- Pyruvate => Acetyl-CoA. 2 Reduced ferredoxin + Acetyl-CoA + CO2 + 2 H+ <=> 2 Oxidized ferredoxin + Pyruvate + CoA (R01196, EC 1.2.7.11). Catalysed by 2-oxoglutarate/2-oxoacid ferredoxin oxidoreductase subunit alpha: LPE509_02262; 2-oxoglutarate/2-oxoacid ferredoxin oxidoreductase subunit beta: LPE509_02261.
- 3-Methyl-2-oxobutanoic acid => 2-Methylpropanoyl-CoA. 3-Methyl-2-oxobutanoic acid + CoA + NAD+ <=> 2-Methylpropanoyl-CoA + CO2 + NADH + H+ (R01210, EC 1.2.1.25). Catalysed by 2-oxoisovalerate dehydrogenase E1 component subunit alpha: LPE509_01643; 2-oxoisovalerate dehydrogenase E1 component subunit beta: LPE509_01642; dihydrolipoyl dehydrogenase: LPE509_01700; 2-oxoisovalerate dehydrogenase E2 component (dihydrolipoyl transacylase): LPE509_01641; 2-oxoisovalerate dehydrogenase E1 component: LPE509_00460.
- (S)-3-Methyl-2-oxopentanoic acid => (S)-2-Methylbutanoyl-CoA. (S)-3-Methyl-2-oxopentanoic acid + CoA + NAD+ <=> (S)-2-Methylbutanoyl-CoA + CO2 + NADH + H+ (R03171, EC 1.2.1.25). Catalysed by 2-oxoisovalerate dehydrogenase E1 component subunit alpha: LPE509_01643; 2-oxoisovalerate dehydrogenase E1 component subunit beta: LPE509_01642; dihydrolipoyl dehydrogenase: LPE509_01700; 2-oxoisovalerate dehydrogenase E2 component (dihydrolipoyl transacylase): LPE509_01641; 2-oxoisovalerate dehydrogenase E1 component: LPE509_00460.
- Oxaloacetate <=> L-Aspartate. L-Aspartate + 2-Oxoglutarate <=> Oxaloacetate + L-Glutamate (R00355, EC 2.6.1.1). Catalysed by aspartate aminotransferase: LPE509_00517, LPE509_03168.
- 4-Methyl-2-oxopentanoate => 3-Methylbutanoyl-CoA. 4-Methyl-2-oxopentanoate + CoA + NAD+ <=> 3-Methylbutanoyl-CoA + CO2 + NADH + H+ (R01651, EC 1.2.1.25). Catalysed by 2-oxoisovalerate dehydrogenase E1 component subunit alpha: LPE509_01643; 2-oxoisovalerate dehydrogenase E1 component subunit beta: LPE509_01642; dihydrolipoyl dehydrogenase: LPE509_01700; 2-oxoisovalerate dehydrogenase E2 component (dihydrolipoyl transacylase): LPE509_01641; 2-oxoisovalerate dehydrogenase E1 component: LPE509_00460.

The pathway described above: 2-Oxocarboxylic acid metabolism - Legionella pneumophila subsp. pneumophila LPE509
KEGG pathway lpu01210
Class: Pathway map

[Modules complete in this genome]
- Citrate cycle, first carbon oxidation, oxaloacetate => 2-oxoglutarate (M00010)
- Citrate cycle, second carbon oxidation, 2-oxoglutarate => oxaloacetate (M00011)
- Pyruvate oxidation, pyruvate => acetyl-CoA (M00307)
